Lactobacillus plantarum strain MF1298 (Tjmoutinho/Lactobacillus): Propanoate metabolism
Organism: Lactiplantibacillus plantarum
8 reactions and 14 genes.
The model file names no subsystems; reactions are grouped by the subsystem or pathway that their identifiers have in BiGG, VMH, KEGG or MetaCyc, so a group may be only a fragment of its pathway.

1. (S)-2-Methyl-3-oxopropanoyl-CoA:pyruvate carboxyltransferase, EC 2.1.3.1
   Pyruvate + D-methylmalonyl-CoA ⇌ Oxaloacetate + Propionyl-CoA  (cytosol)
   Genes: 1590_._323_._peg_._2262

2. Malonyl-CoA:pyruvate carboxytransferase, EC 2.1.3.1
   Pyruvate + Malonyl-CoA ⇌ Acetyl-CoA + Oxaloacetate  (cytosol)
   Genes: 1590_._323_._peg_._2262

3. propanoyl-CoA:formate C-propanoyltransferase, EC 2.3.1.-, 2.3.1.54
   CoA + 2-Oxobutyrate ⇌ Formate + Propionyl-CoA  (cytosol)
   Genes: 1590_._323_._peg_._2180 or 1590_._323_._peg_._2812

4. propanoyl-CoA:phosphate propanoyltransferase, EC 2.3.1.-, 2.3.1.222, 2.3.1.8
   Phosphate + Propionyl-CoA ⇌ CoA + Propionyl phosphate  (cytosol)
   Genes: 1590_._323_._peg_._637

5. ATP:propanoate phosphotransferase, EC 2.7.2.1, 2.7.2.15
   ATP + Propionate ⇌ ADP + Propionyl phosphate  (cytosol)
   Genes: 1590_._323_._peg_._1885 or 1590_._323_._peg_._190 or 1590_._323_._peg_._273

6. 3-oxopropanoate:NADP+ oxidoreductase (CoA-malonylating), EC 1.2.1.-, 1.2.1.18, 1.2.1.75
   NADP + CoA + 3-Oxopropanoate ⇌ NADPH + H+ + Malonyl-CoA  (cytosol)
   Genes: 1590_._323_._peg_._2158

7. Propane-1,3-diol:NAD+ 1-oxidoreductase, EC 1.1.1.1, 1.1.1.202
   NADH + H+ + Propanal ⇌ NAD + Optal  (cytosol)
   Genes: 1590_._323_._peg_._2567

8. 2-Hydroxybutyrate:NAD+ oxidoreductase, EC 1.1.1.27
   NAD + 2-Hydroxybutyrate ⇌ NADH + H+ + 2-Oxobutyrate  (cytosol)
   Genes: 1590_._323_._peg_._1984 or 1590_._323_._peg_._312 or 1590_._323_._peg_._458 or 1590_._323_._peg_._892 or 1590_._323_._peg_._996

Genes: 1590_._323_._peg_._2262, 1590_._323_._peg_._2180, 1590_._323_._peg_._2812, 1590_._323_._peg_._2158, 1590_._323_._peg_._637, 1590_._323_._peg_._1885, 1590_._323_._peg_._190, 1590_._323_._peg_._273, 1590_._323_._peg_._2567, 1590_._323_._peg_._1984, 1590_._323_._peg_._312, 1590_._323_._peg_._458, 1590_._323_._peg_._892, 1590_._323_._peg_._996